One subsystem of 1122984.13 (emmamglass/PATHGENN), a genome-scale metabolic model of Prevotella intermedia ATCC 25611 = DSM 20706: 3 reactions and 2 genes.
The model file names no subsystems; reactions are grouped by the subsystem or pathway that their identifiers have in BiGG, VMH, KEGG or MetaCyc, so a group may be only a fragment of its pathway.
Identifiers like lbj:LBJ_1648 are KEGG genes, often of other species, which seem to stand in for this genome's matching genes.

1. Acyl-Coa Oxidase, EC 1.3.3.6
   Myristoyl-CoA + O2 -> (2E)-Tetradecenoyl-CoA + H2O2  (cytosol)
   Genes: lbj:LBJ_1648

2. Acyl-Coa Oxidase, EC 1.3.3.6
   O2 + Palmitoyl-CoA -> (2E)-Hexadecenoyl-CoA + H2O2  (cytosol)
   Genes: lbj:LBJ_1648

3. Acyl-Coa Oxidase, EC 1.3.3.6
   Hexanoyl-CoA + O2 -> (2E)-Hexenoyl-CoA + H2O2  (cytosol)
   Genes: lbj:LBJ_1648 or fnu:FN1424

Subsystem: fatty acid beta-oxidation II (peroxisome)